Cholesterol metabolism in Staphylococcus aureus subsp aureus M809
Subsystem of AGORA2 Staphylococcus aureus subsp aureus M809, a genome-scale metabolic model of Staphylococcus aureus subsp aureus M809, version 2.01. It holds 6 reactions and 5 genes.

1. Dimethylallyltranstransferase (DMATT), EC 2.5.1.1
   Dimethylallyl diphosphate + Isopentenyl diphosphate -> Geranyl diphosphate + Diphosphate  (cytosol)
   Genes: unknown genes and SAZG_RS11530

2. Geranyltranstransferase (GRTT), EC 2.5.1.10
   Geranyl diphosphate + Isopentenyl diphosphate -> Farnesyl diphosphate + Diphosphate  (cytosol)
   Genes: unknown gene and SAZG_RS11530 and unknown genes

3. farnesyl-diphosphate:farnesyl-diphosphate farnesyltransferase (4,4-diapophytoene forming) (FRDPFT)
   2 Farnesyl diphosphate -> Dehydrosqualene + 2 Diphosphate  (cytosol)
   Genes: SAZG_RS16270

4. Farnesyltranstransferase (FRTT), EC 2.5.1.29
   Farnesyl diphosphate + Isopentenyl diphosphate -> 2-trans,6-trans,10-trans-geranylgeranyl diphosphate(3-) + Diphosphate  (cytosol)
   Genes: SAZG_RS10695 or SAZG_RS10705

5. Farnesyltranstransferase (Trans, Trans, Cis-Geranylgeranyl Diphosphate-Generating) (FT), EC 2.5.1.-
   Farnesyl diphosphate + Isopentenyl diphosphate -> Diphosphate + trans,trans,cis-Geranylgeranyl diphosphate  (cytosol)
   Genes: SAZG_RS09645

6. (R)-Mevalonate:NADP+ Oxidoreductase (Coa Acylating) (r0488), EC 1.1.1.34
   CoA + (R)-mevalonate + 2 NADP+ <-> 2 H+ + Hydroxymethylglutaryl-CoA + 2 NADPH  (cytosol)

Genes: SAZG_RS11530, SAZG_RS16270, SAZG_RS10695, SAZG_RS10705, SAZG_RS09645